AGORA2 Escherichia coli O111 H str 11128, a genome-scale metabolic model of Escherichia coli O111 H str 11128: subsystems with one or two reactions

- 3-hydroxypropanoyl-CoA(4-) <-> H2O + acryloyl-CoA(4-) in the cytosol. 3-Hydroxypropionyl-CoA hydro-lyase, encoded by ECO111_RS16105 or ECO111_RS24465.
Subsystem: Carbon fixation pathways in prokaryotes

- CoA + 3-Oxoadipyl-CoA -> Acetyl-CoA + Succinyl-CoA in the cytosol. 3-oxoadipyl-CoA thiolase (EC 2.3.1.174), no gene assigned.
Subsystem: Benzoate degradation

- 4-nitrophenyl phosphate(2-) + H2O -> H+ + phosphate + 4-Hydroxynitrobenzene, p-Nitrophenol in the cytosol. 4-Nitrophenyl phosphate phosphohydrolase (EC 3.1.3.1, 3.1.3.2, 3.1.3.41), encoded by ECO111_RS02130.
- Benzamide + H2O -> benzoate + Ammonium in the cytosol. Acylamide aminohydrolase (EC 3.5.1.4), encoded by ECO111_RS01255.
Subsystem: Aminobenzoate degradation

- 4-Aminobutanal + H2O + NAD+ -> 4-Aminobutanoate + 2 H+ + NADH in the cytosol. Aminobutyraldehyde Dehydrogenase (EC 1.2.1.-, 1.2.1.19, 1.2.1.3), encoded by ECO111_RS09645.
- L-aspartate + H+ -> beta-alanine + CO2 in the cytosol. Aspartate 1-Decarboxylase (EC 4.1.1.11, 4.1.1.15), encoded by 585396.4.132.peg.
Subsystem: Beta-alanine metabolism

- Benzamide [extracellular space] <-> Benzamide [periplasm]. Benzamide diffusion extracellular to periplasm, no gene assigned.
Subsystem: Transport, extracellular

- H2O + Isochorismate -> 2,3-Dihydro-2,3-dihydroxybenzoate + Pyruvate in the cytosol. isochorismatase (EC 3.3.2.1), encoded by ECO111_RS03240.
- 2,3-Dihydro-2,3-dihydroxybenzoate + NAD+ <-> 2,3-Dihydroxybenzoate + H+ + NADH in the cytosol. 2,3-dihydro-2,3-dihydroxybenzoate dehydrogenase (EC 1.3.1.28), encoded by ECO111_RS03245.
Subsystem: Biosynthesis of siderophore group nonribosomal peptides

- dTTP + D-Glucose 1-phosphate + H+ -> dTDP-glucose(2-) + Diphosphate in the cytosol. Glucose-1-Phosphate Thymidylyltransferase (EC 2.7.7.24), encoded by ECO111_RS02030 or ECO111_RS24160.
- dTDP-glucose(2-) -> dTDP-4-dehydro-6-deoxy-alpha-D-glucose(2-) + H2O in the cytosol. DTDPglucose 4, 6-Dehydratase (EC 4.2.1.46), encoded by ECO111_RS24155 or ECO111_RS31610 or ECO111_RS31605.
Subsystem: Nucleotide sugar metabolism

- H2O + Lactulose -> D-Fructose + D-Galactose in the cytosol. B-galactosidase (Lactulose), encoded by 585396.4.388_12.peg.
Subsystem: Heparan sulfate degradation

- L-Glutamyl-tRNA(Glu) + H+ + NADPH -> L-Glutamate 1-semialdehyde + NADP+ + tRNA (Glu) in the cytosol. glutamyl-tRNA reductase (EC 1.2.1.70), encoded by ECO111_RS08135.
- ATP + L-glutamate + tRNA (Glu) -> AMP + L-Glutamyl-tRNA(Glu) + Diphosphate in the cytosol. Glutamyl-tRNA synthetase (EC 6.1.1.17), encoded by ECO111_RS16345.
Subsystem: tRNA Charging

- CO2 + H2O <-> H+ + Bicarbonate in the cytosol. Carboxylic Acid Dissociation (EC 4.2.1.1), encoded by ECO111_RS01935 or ECO111_RS00655.
Subsystem: Miscellaneous

- Isopentenyl diphosphate <-> Dimethylallyl diphosphate in the cytosol. Isopentenyl-Diphosphate D-Isomerase (EC 5.3.3.2), encoded by ECO111_RS18975.
Subsystem: Squalene and cholesterol synthesis

- H2O + Diphosphate -> H+ + 2 phosphate in the cytosol. Inorganic Diphosphatase (EC 3.6.1.1), encoded by ECO111_RS26945.
Subsystem: Oxidative phosphorylation

- ATP + H2O + Selenide -> AMP + phosphate + Selenophosphate in the cytosol. Selenophosphate Synthase (EC 2.7.9.3), encoded by ECO111_RS11895.
Subsystem: Selenoamino acid metabolism